Retinol metabolism in Acidothermus cellulolyticus (strain ATCC 43068 / 11B)
Subsystem of Path2Models BMID000000141037, a genome-scale metabolic model of Acidothermus cellulolyticus (strain ATCC 43068 / 11B). It holds 2 reactions and 1 gene.
The model assigns no subsystems; reactions are grouped by the KEGG pathway of their KEGG reaction, so a group may be only a fragment of its pathway. Arrows are two-way because the pipeline did not curate directions.

- H(+) + NADH(2-) + retinal <=> all-trans-retinol + NAD(+) in the intracellular. retinol:NAD+ oxidoreductase (EC 1.1.1.1, 1.1.1.105), encoded by Acel_0138.
- H(+) + retinal + NADPH <=> all-trans-retinol + NADP(+) in the intracellular. retinol: NADP+ oxidoreductase (EC 1.1.1.-, 1.1.1.105, 1.1.1.300), encoded by Acel_0138.